One subsystem of 853.268 (emmamglass/ProbioticsAndWomensHealth), a genome-scale metabolic model of Faecalibacterium prausnitzii: 4 reactions and 3 genes.
The model file names no subsystems; reactions are grouped by the subsystem or pathway that their identifiers have in BiGG, VMH, KEGG or MetaCyc, so a group may be only a fragment of its pathway.
Gene identifiers with a prefix, such as fpa:FPR_00980, appear to be sequence matches in KEGG and can belong to other species.

reaction | equation | compartment | EC | gene rule | PMID
Isocitrate Dehydrogenase (Nadp+) | NADP + Isocitrate -> NADPH + CO2 + 2-Oxoglutarate | cytosol | 1.1.1.42 | fpa:FPR_00980 | -
S-adenosylmethioninamine:cadaverine 3-aminopropyltransferase | Cadaverine + S-Adenosylmethioninamine <-> Aminopropylcadaverine + H+ + 5-Methylthioadenosine | cytosol | 2.5.1.16 | fpra:CG447_04905 | -
Cytosol Aminopeptidase | R-S-Cysteinylglycine + H2O <-> R-S-Alanine + Glycine | cytosol | 3.4.11.1, 3.4.11.2, 3.4.11.23 | poc:NCTC13071_00239 | -
L-cysteinylglycine dipeptidase | Cys-Gly + H2O <-> Glycine + L-Cysteine | cytosol | 3.4.11.1, 3.4.11.2, 3.4.11.23 | poc:NCTC13071_00239 | -

Subsystem: Glutathione metabolism